De Novo Triacylglycerol Biosynthesis TG(i-20:0/18:0/18:0) (SMP0107419, PW108460)

Organism: Rattus norvegicus
Category: Metabolic

Reactions:
1. NADH + Dihydroxyacetone phosphate + Hydrogen Ion => NAD + Glycerol 3-phosphate; catalysed by Glycerol-3-phosphate dehydrogenase [NAD(+)], cytoplasmic (Gpd1l)
2. Isoeicosanoyl-CoA + Glycerol 3-phosphate => Coenzyme A + LPA(i-20:0/0:0); catalysed by Glycerol-3-phosphate acyltransferase 2, mitochondrial (Gpat2)
3. Transport: LPA(i-20:0/0:0) [Mitochondrial Outer Membrane] => LPA(i-20:0/0:0) [Endoplasmic Reticulum Membrane]
4. LPA(i-20:0/0:0) + Stearoyl-CoA => Coenzyme A + PA(i-20:0/18:0); catalysed by 1-acylglycerol-3-phosphate O-acyltransferase 1
5. PA(i-20:0/18:0) + Water => DG(i-20:0/18:0/0:0) + Phosphate; catalysed by Lipin 2
6. Stearoyl-CoA + DG(i-20:0/18:0/0:0) => Coenzyme A + TG(i-20:0/18:0/18:0); catalysed by Diacylglycerol O-acyltransferase (Dgat1)

Linked pathways:
Glycolysis via Dihydroxyacetone phosphate

Proteins:
Glycerol-3-phosphate dehydrogenase [NAD(+)] (Gpd1l, D3ZAP9); Glycerol-3-phosphate acyltransferase 2, mitochondrial (Gpat2, D3ZI76); 1-acylglycerol-3-phosphate O-acyltransferase 1; Lipin 2; Diacylglycerol O-acyltransferase 1 (Dgat1, Q9ERM3)

Metabolites:
Coenzyme A; DG(i-20:0/18:0/0:0); Dihydroxyacetone phosphate; Glycerol 3-phosphate; Hydrogen Ion; Isoeicosanoyl-CoA; LPA(i-20:0/0:0); NAD; NADH; PA(i-20:0/18:0); Phosphate; Stearoyl-CoA; TG(i-20:0/18:0/18:0); Water

Description:
A triglyceride (TG, triacylglycerol, TAG, or triacylglyceride) is an ester derived from glycerol and three fatty acids. Triglycerides are the main constituents of body fat in humans and other animals, as well as vegetable fat. They are also present in the blood to enable the bidirectional transference of adipose fat and blood glucose from the liver, and are a major component of human skin oils (Wikipedia). De novo biosynthesis of triglycerides is also known as the phosphatidic acid pathway, and it is mainly associated with the liver and adipose tissue. All membrane-localized enzymes are coloured dark green in the image. First, dihydroxyacetone phosphate (or glycerone phosphate) from glycolysis is used by the cytosolic enzyme glycerol-3-phosphate dehydrogenase [NAD(+)] to synthesize sn-glycerol 3-phosphate. Second, the mitochondrial outer membrane enzyme glycerol-3-phosphate acyltransferase esterifies an acyl-group to the sn-1 position of sn-glycerol 3-phosphate to form 1-acyl-sn-glycerol 3-phosphate (lysophosphatidic acid or LPA). The next three steps are localized to the endoplasmic reticulum membrane. The enzyme 1-acyl-sn-glycerol-3-phosphate acyltransferase converts LPA into phosphatidic acid (1,2-diacyl-sn-glycerol 3-phosphate) by esterifying an acyl-group to the sn-2 position of the glycerol backbone. Next, magnesium-dependent phosphatidate phosphatase catalyzes the conversion of phosphatidic acid into diacylglycerol. Last, the enzyme diacylglycerol O-acyltransferase synthesizes triacylglycerol from diacylglycerol and a fatty acyl-CoA.